Aminosugar metabolism in Clostridium ramosum VPI 0427 DSM 1402
Subsystem of AGORA2 Clostridium ramosum VPI 0427 DSM 1402, a genome-scale metabolic model of Clostridium ramosum VPI 0427 DSM 1402, version 2.01. It holds 13 reactions and 25 genes.

1. Hexosaminidase, EC 3.2.1.52
   N,N-diacetylchitobiose + H2O ⇌ 2 N-acetyl-D-glucosamine  (cytosol)
   Genes: 445974.6.peg.1472 or 445974.6.peg.1501 or 445974.6.peg.1517 or 445974.6.peg.2275
   MetaNetX MNXR5635

2. UDP-N-Acetylglucosamine Diphosphorylase, EC 2.7.7.23
   N-Acetyl-D-glucosamine 1-phosphate + H+ + UTP → Diphosphate + UDP-N-acetyl-alpha-D-glucosamine(2-)  (cytosol)
   Genes: 445974.6.455_5_4.peg
   MetaNetX MNXR105033

3. UDP-N-acetylglucosamine 2-epimerase, EC 5.1.3.14
   UDP-N-acetyl-alpha-D-glucosamine(2-) ⇌ UDP-N-acetyl-D-mannosamine  (cytosol)
   Genes: 445974.6.peg.212
   MetaNetX MNXR55976

4. beta-1,4-N-acetylmannosaminyltransferase, EC 2.4.1.187
   UDP-N-acetyl-D-mannosamine + Undecaprenyl diphospho N-acetyl-glucosamine ⇌ N-Acetyl-beta-D-mannosaminyl-1,4-N-acetyl-D- glucosaminyldiphosphoundecaprenol + H+ + UDP  (cytosol)
   MetaNetX MNXR71097

5. UDP-N-acetyl-D-glucosamine 2-epimerase (Hydrolysis), EC 3.2.1.183, 5.1.3.14, 5.1.3.7
   H2O + UDP-N-acetyl-alpha-D-glucosamine(2-) ⇌ N-acetyl-D-mannosamine + H+ + UDP  (cytosol)
   Genes: 445974.6.peg.212
   KEGG R00414; MetaNetX MNXR105025

6. N-Acetyl-D-Mannosamine Kinase, EC 2.7.1.60
   N-acetyl-D-mannosamine + ATP → N-acetyl-D-mannosamine 6-phosphate(2-) + ADP + H+  (cytosol)
   Genes: 445974.6.peg.2081
   Rhea 25256; KEGG R02705; MetaNetX MNXR95805

7. N-acetylmannosamine 6-phosphate epimerase, EC 5.1.3.9
   N-acetyl-D-mannosamine 6-phosphate(2-) ⇌ N-acetyl-D-glucosamine 6-phosphate(2-)  (cytosol)
   Genes: 445974.6.peg.590 or 445974.6.peg.803
   MetaNetX MNXR81674

8. N-Acetylglucosamine-6-Phosphate Deacetylase, EC 3.5.1.25
   N-acetyl-D-glucosamine 6-phosphate(2-) + H2O → Acetate + D-Glucosamine 6-phosphate  (cytosol)
   Genes: 445974.6.peg.2050 or 445974.6.peg.2352
   Rhea 22939; KEGG R02059; MetaNetX MNXR95528

9. Glucosamine-6-Phosphate Deaminase, EC 3.5.99.6
   D-Glucosamine 6-phosphate + H2O → D-Fructose 6-phosphate + Ammonium  (cytosol)
   Genes: 445974.6.peg.1785 or 445974.6.peg.1946 or 445974.6.peg.2908 or 445974.6.peg.575
   Rhea 12175; KEGG R00765; MetaNetX MNXR99905

10. Glutamine-Fructose-6-Phosphate Transaminase, EC 2.6.1.16
   D-Fructose 6-phosphate + L-glutamine → D-Glucosamine 6-phosphate + L-glutamate  (cytosol)
   Genes: 445974.6.2056.peg or 445974.6.2926.peg or 445974.6.845.peg
   MetaNetX MNXR100107

11. UDP-N-Acetylglucosamine 4-Epimerase, EC 5.1.3.7
   UDP-N-acetyl-alpha-D-glucosamine(2-) ⇌ UDP-N-acetyl-D-galactosamine(2-)  (cytosol)
   Genes: 445974.6.peg.1696 or 445974.6.peg.223 or 445974.6.peg.64
   MetaNetX MNXR55978

12. UDP-N-acetylglucosamine 1-carboxyvinyltransferase (EC 2.5.1.7)
   Phosphoenolpyruvate + UDP-N-acetyl-alpha-D-glucosamine(2-) ⇌ phosphate + UDP-N-acetyl-3-O-(1-carboxyvinyl)-D-glucosamine  (cytosol)
   Genes: (445974.6.peg.2 and 445974.6.peg.3) or 445974.6.peg.302
   MetaNetX MNXR55980

13. UDPgalactopyranose mutase, EC 5.4.99.9
   UDP-D-galactose(2-) → UDP-D-galacto-1,4-furanose  (cytosol)
   Genes: 445974.6.peg.553
   MetaNetX MNXR55999